PR_SR_Cellulose (itsamit/BovineGut): Ubiquinone and other terpenoid-quinone biosynthesis
Organism: an organism or community that the file does not name
21 reactions and 15 genes.
The model file names no subsystems; reactions are grouped by the subsystem or pathway that their identifiers have in BiGG, VMH, KEGG or MetaCyc, so a group may be only a fragment of its pathway.

reaction | equation | compartment | EC | gene rule | PMID
rxn00527_c0sr: L-Tyrosine:2-oxoglutarate aminotransferase | 2-Oxoglutarate + L-Tyrosine <=> L-Glutamate + p-hydroxyphenylpyruvate | c0sr | 2.6.1.1, 2.6.1.5, 2.6.1.57 | fig|6666666.1104745.peg.889 or fig|6666666.1104745.peg.1314 or fig|6666666.1104745.peg.2901 or fig|6666666.1104745.peg.2553 or fig|6666666.1104745.peg.2901 or fig|6666666.1104745.peg.2553 or (unknown gene and (fig|6666666.1104745.peg.2516)) | -
rxn03893_c0sr: all trans octaprenyl diphosphate 4 hydroxybenzoate 3 octaprenyltransferase | Farnesylfarnesylgeraniol + 4-Hydroxybenzoate <=> 3-Octaprenyl-4-hydroxybenzoate + H+ + PPi | c0sr | 2.5.1.-, 2.5.1.39 | unknown gene | -
rxn03393_c0sr: 3 octaprenyl 4 hydroxybenzoate carboxy lyase | 3-Octaprenyl-4-hydroxybenzoate + H+ => 2-Octaprenylphenol + CO2 | c0sr | 4.1.1.- | unknown gene | -
rxn03395_c0sr: S adenosyl L methionine 3 all trans octaprenylbenzene 1 2 diol 2 O methyltransferase | 2-Octaprenyl-6-hydroxyphenol + S-Adenosyl-L-methionine => S-Adenosyl-homocysteine + H+ + 2-Octaprenyl-6-methoxyphenol | c0sr | 2.1.1.222 | unknown gene | -
rxn03397_c0sr | S-Adenosyl-L-methionine + 2-Octaprenyl-6-methoxy-1,4-benzoquinone => H+ + 2-Octaprenyl-3-methyl-6-methoxy-1,4-benzoquinone + S-Adenosyl-homocysteine | c0sr | 2.1.1.201 | unknown gene | -
rxn04139_c0sr: 2 Octaprenyl 3 methyl 6 methoxy 1 4 benzoquinone NADPH2 oxygen oxidoreductase | 2-Octaprenyl-3-methyl-6-methoxy-1,4-benzoquinone + O2 + H+ + NADPH => H2O + 2-Octaprenyl-3-methyl-5-hydroxy-6-methoxy-1,4-benzoquinone + NADP | c0sr | 1.14.13.- | unknown gene | -
rxn11946_c0sr: 3-demethylubiquinone-9 3-o-methyltransferase | 2-Octaprenyl-3-methyl-5-hydroxy-6-methoxy-1,4-benzoquinone + S-Adenosyl-L-methionine => Ubiquinone-8 + H+ + S-Adenosyl-homocysteine | c0sr | 2.1.1.64 | unknown gene | -
rxn00527_c0pr: L-Tyrosine:2-oxoglutarate aminotransferase | 2-Oxoglutarate + L-Tyrosine <=> L-Glutamate + p-hydroxyphenylpyruvate | c0pr | 2.6.1.1, 2.6.1.5, 2.6.1.57 | fig|6666666.670881.peg.2014 or fig|6666666.670881.peg.1239 or fig|6666666.670881.peg.1078 or fig|6666666.670881.peg.1239 or (fig|6666666.670881.peg.3043 and fig|6666666.670881.peg.392) | -
rxn02831_c0pr: O-Succinylbenzoate:CoA ligase (AMP-forming) | Succinylbenzoate + ATP + CoA <=> PPi + AMP + H+ + Succinylbenzoyl-CoA | c0pr | 6.2.1.26 | fig|6666666.670881.peg.1772 | -
rxn05024_c0pr: 4 2 carboxyphenyl 4 oxobutanoyl CoA dehydratase cyclizing | H+ + Succinylbenzoyl-CoA => 1,4-Dihydroxy-2-naphthoyl-CoA + H2O | c0pr | 4.1.3.36 | fig|6666666.670881.peg.1774 | -
rxn01258_c0pr: Chorismate hydroxymutase | Chorismate <=> Isochorismate | c0pr | 5.4.4.2, 5.4.99.6 | fig|6666666.670881.peg.1776 or fig|6666666.670881.peg.1776 or fig|6666666.670881.peg.1776 | -
rxn11702_c0pr: 2 succinyl 5 enolpyruvyl 6 hydroxy 3 cyclohexene 1 carboxylate synthase | Isochorismate + 2-Oxoglutarate + H+ => 2-Succinyl-5-enolpyruvyl-6-hydroxy-3-cyclohexene-1-carboxylate + CO2 | c0pr | 2.2.1.9 | fig|6666666.670881.peg.1775 | -
rxn11703_c0pr: 2-succinyl-6-hydroxy-2,4-cyclohexadiene-1-carboxylate synthase | 2-Succinyl-5-enolpyruvyl-6-hydroxy-3-cyclohexene-1-carboxylate => SHCHC + Pyruvate | c0pr | 4.2.99.20 | unknown gene | -
rxn02832_c0pr: 1R 6R 6 hydroxy 2 succinylcyclohexa 2 4 diene 1 carboxylate hydrolyase 2 succinylbenzoate forming | H2O + Succinylbenzoate <=> SHCHC | c0pr | 4.2.1.113 | fig|6666666.670881.peg.1773 | -
rxn03397_c0pr | 2-Octaprenyl-6-methoxy-1,4-benzoquinone + S-Adenosyl-L-methionine => 2-Octaprenyl-3-methyl-6-methoxy-1,4-benzoquinone + S-Adenosyl-homocysteine + H+ | c0pr | 2.1.1.201 | unknown gene | -
rxn04139_c0pr: 2 Octaprenyl 3 methyl 6 methoxy 1 4 benzoquinone NADPH2 oxygen oxidoreductase | H+ + 2-Octaprenyl-3-methyl-6-methoxy-1,4-benzoquinone + NADPH + O2 => NADP + H2O + 2-Octaprenyl-3-methyl-5-hydroxy-6-methoxy-1,4-benzoquinone | c0pr | 1.14.13.- | unknown gene | -
rxn11946_c0pr: 3-demethylubiquinone-9 3-o-methyltransferase | 2-Octaprenyl-3-methyl-5-hydroxy-6-methoxy-1,4-benzoquinone + S-Adenosyl-L-methionine => S-Adenosyl-homocysteine + H+ + Ubiquinone-8 | c0pr | 2.1.1.64 | unknown gene | -
rxn03395_c0pr: S adenosyl L methionine 3 all trans octaprenylbenzene 1 2 diol 2 O methyltransferase | 2-Octaprenyl-6-hydroxyphenol + S-Adenosyl-L-methionine => 2-Octaprenyl-6-methoxyphenol + S-Adenosyl-homocysteine + H+ | c0pr | 2.1.1.222 | unknown gene | -
rxn00966_c0pr: chorismate pyruvate-lyase (4-hydroxybenzoate-forming) | Chorismate => 4-Hydroxybenzoate + Pyruvate | c0pr | 4.1.3.40 | unknown gene | -
rxn03893_c0pr: all trans octaprenyl diphosphate 4 hydroxybenzoate 3 octaprenyltransferase | 4-Hydroxybenzoate + Farnesylfarnesylgeraniol => H+ + 3-Octaprenyl-4-hydroxybenzoate + PPi | c0pr | 2.5.1.-, 2.5.1.39 | unknown gene | -
rxn03393_c0pr: 3 octaprenyl 4 hydroxybenzoate carboxy lyase | 3-Octaprenyl-4-hydroxybenzoate + H+ => 2-Octaprenylphenol + CO2 | c0pr | 4.1.1.- | unknown gene | -

Genes: fig|6666666.1104745.peg.889, fig|6666666.1104745.peg.1314, fig|6666666.1104745.peg.2901, fig|6666666.1104745.peg.2553, fig|6666666.1104745.peg.2516, fig|6666666.670881.peg.2014, fig|6666666.670881.peg.1239, fig|6666666.670881.peg.1078, fig|6666666.670881.peg.3043, fig|6666666.670881.peg.392, fig|6666666.670881.peg.1775, fig|6666666.670881.peg.1774, fig|6666666.670881.peg.1772, fig|6666666.670881.peg.1776, fig|6666666.670881.peg.1773